Organism: Saccharomyces cerevisiae S288C
Source: YMDB

Reactions of these enzymes among the pathway's metabolites:
1. CDP-DG(16:0/16:0) + Glycerol 3-phosphate => PGP(16:0/16:0) + hydron + Cytidine monophosphate; enzyme: CDP-diacylglycerol--glycerol-3-phosphate 3-phosphatidyltransferase (PGS1)
2. PGP(16:0/16:0) + water => phosphate + PG(16:0/16:0); enzyme: Phosphatidylglycerophosphatase GEP4, mitochondrial (GEP4)
3. PG(16:0/16:0) + CDP-DG(16:0/16:0) => Cytidine monophosphate + Hydrogen Ion + CL(12:0/15:0/22:1(11Z)/23:1(11Z)); enzyme: Cardiolipin synthase (CRD1)
4. CL(12:0/15:0/22:1(11Z)/23:1(11Z)) => 1-MLCL(0:0/16:0/16:0/16:0); enzyme: Cld1p (N1P9W4)
5. PA(12:0/15:0) + Hydrogen Ion + Cytidine triphosphate => Pyrophosphate + CDP-DG(12:0/15:0); enzyme: Phosphatidate cytidylyltransferase (CDS1), Phosphatidate cytidylyltransferase, mitochondrial (TAM41)
6. CDP-DG(12:0/15:0) + Glycerol 3-phosphate => PGP(16:0/16:0) + Hydrogen Ion + Cytidine monophosphate; enzyme: CDP-diacylglycerol--glycerol-3-phosphate 3-phosphatidyltransferase (PGS1)
7. 2-MLCL(16:0/16:0/16:0/0:0) => CL(12:0/15:0/22:1(11Z)/23:1(11Z)); enzyme: Taz1p (N1NWI7)

Proteins:
Probable 1-acyl-sn-glycerol-3-phosphate acyltransferase (SLC1, YDL052C, P33333); Glycerol-3-phosphate O-acyltransferase 1 (GPT1, YBL011W, P32784); Glycerol-3-phosphate O-acyltransferase 2 (GPT2, YKR067W, P36148); Lysophospholipid acyltransferase (ALE1, YOR175C, Q08548); CDP-diacylglycerol--glycerol-3-phosphate 3-phosphatidyltransferase (PGS1, YCL004W, P25578); Phosphatidate cytidylyltransferase (CDS1, YBR029C, P38221); Cardiolipin synthase (CRD1, YDL142C, Q07560); Lipase 5 (TGL5, YOR081C, Q12043); Lipase 4 (TGL4, YKR089C, P36165); Phosphatidylglycerophosphatase GEP4, mitochondrial (GEP4, YHR100C, P38812); Taz1p (N1NWI7); Cld1p (N1P9W4); Mitochondrial distribution and morphology protein 35 (MDM35, YKL053C-A, O60200); Mitochondrial distribution and morphology protein 10 (MDM10, YAL010C, P18409); Maintenance of mitochondrial morphology protein 1 (MMM1, YLL006W, P41800); Mitochondrial distribution and morphology protein 34 (MDM34, YGL219C, P53083); Phosphatidate cytidylyltransferase, mitochondrial (TAM41, YGR046W, P53230); Protein UPS1, mitochondrial (UPS1, YLR193C, Q05776); Lysophosphatidic acid:oleoyl-CoA acyltransferase 1 (LOA1, YPR139C, Q06508); Mitochondrial distribution and morphology protein 12 (MDM12, YOL009C, Q92328)

Metabolites:
Coenzyme A; Glycerol 3-phosphate; Pyrophosphate; LPA(16:0/0:0); Cytidine triphosphate; Palmityl-CoA; Dihydroxyacetone phosphate; Cytidine monophosphate; NADPH; NADP; hexadec-2-enoyl-CoA; palmitoyl-CoA; hydron; water; phosphate; PA(16:0/16:1(9Z)); CL(12:0/15:0/22:1(11Z)/23:1(11Z)); 1-MLCL(0:0/16:0/16:0/16:0); 2-MLCL(16:0/16:0/16:0/0:0); CDP-DG(12:0/15:0); CDP-DG(16:0/16:0); PA(12:0/15:0); PGP(16:0/16:0); PG(16:0/16:0); Glycerone phosphate

Pathway: Cardiolipin Biosynthesis CL(12:0/15:0/22:1(11Z)/23:1(11Z)) (PW006928)